SRR9220035.asm1 (Gibbons-Lab/2021_microbiome_course_data): Carbohydrates and related molecules
Organism: an organism or community that the file does not name
7 reactions and 5 genes.
The model file names no subsystems; reactions are grouped by the subsystem or pathway that their identifiers have in BiGG, VMH, KEGG or MetaCyc, so a group may be only a fragment of its pathway.

reaction | equation | compartment | EC | gene rule | PMID
Alpha amylase | Starch -> Dextrin | extracellular space | 3.2.1.1 | k141_13_62 | -
Arabinose reductase | L-Arabinose + H+ + NADPH <-> L Arabinitol + NADP+ | cytosol | 1.1.1.2, 1.1.1.21 | k141_13_126 | -
Alpha N arabinofuranosidase | Alpha L Arabinan + 3 H2O -> 3 L-Arabinose | extracellular space | - | k141_24_28 | -
Methyl cis aconitase | 2-Methylcitrate <-> Methylisocitrate | cytosol | - | - | -
Maltodextrin glucosidase  dextrin | Dextrin + 2 H2O -> 2 D-Glucose | cytosol | - | k141_30_5 | -
B phosphoglucomutase | Beta D glucose 6 phosphate <-> Beta D Glucose 1 phosphate | cytosol | 5.4.2.6 | - | -
Tartrate decarboxylase | H+ + L-tartrate -> CO2 + (R)-Glycerate | cytosol | 4.1.1.73 | k141_13_52 | -